One subsystem of AGORA2 Helicobacter pylori HLJHP256, a genome-scale metabolic model of Helicobacter pylori HLJHP256, version 2.01: 31 reactions and 20 genes.
Reactions are grouped by the subsystem they have in other AGORA2 strains.

1. 3-deoxy-D-manno-octulosonic-acid 8-phosphate synthease, reversible, EC 2.5.1.55
   D-Arabinose 5-phosphate + H2O + Phosphoenolpyruvate <-> 3-Deoxy-D-manno-octulosonate 8-phosphate + phosphate  (cytoplasm)
   Genes: B441_RS0103625
   MetaNetX MNXR3176

2. 3-deoxy-manno-octulosonate-8-phosphatase, EC 3.1.3.45
   H2O + 3-Deoxy-D-manno-octulosonate 8-phosphate -> 3-Deoxy-D-manno-2-octulosonate + phosphate  (cytoplasm)
   Genes: B441_RS0103735 or WP_017281631.1
   MetaNetX MNXR3175

3. 3-deoxy-manno-octulosonate cytidylyltransferase, EC 2.7.7.38
   CTP + 3-Deoxy-D-manno-2-octulosonate -> CMP-3-deoxy-D-manno-octulosonate + Diphosphate  (cytoplasm)
   Genes: B441_RS0102400 or WP_017281452.1 or B441_RS0102485
   MetaNetX MNXR69298

4. 3-deoxy-D-manno-octulosonic acid transferase, EC 2.4.99.13
   CMP-3-deoxy-D-manno-octulosonate + KDO-lipid IV(A) <-> CMP + H+ + KDO(2)-lipid IV(A)  (cytoplasm)
   MetaNetX MNXR3620

5. Endotoxin Synthesis (lauroyl transferase), EC 2.3.1.-
   Dodecanoyl-ACP (n-C12:0ACP) + KDO(2)-lipid IV(A) -> acyl carrier protein + KDO(2)-lipid IV(A) with laurate  (cytoplasm)
   Genes: B441_RS0102145
   MetaNetX MNXR37169

6. Endotoxin Synthesis (myristoyl transferase), EC 2.3.1.-
   KDO(2)-lipid IV(A) with laurate + Myristoyl-ACP (n-C14:0ACP) -> acyl carrier protein + KDO(2)-lipid (A)  (cytoplasm)
   MetaNetX MNXR26675

7. heptosyltransferase I (LPS core synthesis), EC 2.4.1.-
   ADP-L-glycero-D-manno-heptose + KDO(2)-lipid (A) -> ADP + H+ + heptosyl-kdo2-lipidA  (cytoplasm)
   Genes: WP_017281402.1 or B441_RS0102150
   MetaNetX MNXR2941

8. heptosyltransferase II (LPS core synthesis), EC 2.4.1.-
   ADP-L-glycero-D-manno-heptose + heptosyl-kdo2-lipidA -> ADP + H+ + heptosyl-heptosyl-kdo2-lipidA  (cytoplasm)
   Genes: B441_RS0105650 or B441_RS0105115
   MetaNetX MNXR2942

9. LPS heptose kinase I (LPS core synthesis), EC 2.7.1.166
   ATP + heptosyl-heptosyl-kdo2-lipidA -> ADP + H+ + phospho-heptosyl-heptosyl-kdo2-lipidA  (cytoplasm)
   MetaNetX MNXR69227

10. heptosyltransferase III (LPS core synthesis), EC 2.4.1.-
   ADP-L-glycero-D-manno-heptose + phospho-heptosyl-heptosyl-kdo2-lipidA -> ADP + H+ + heptosyl-phospho-heptosyl-heptosyl-kdo2-lipidA  (cytoplasm)
   MetaNetX MNXR83108

11. LPS heptose kinase II (LPS core synthesis), EC 2.7.1.167
   ATP + heptosyl-phospho-heptosyl-heptosyl-kdo2-lipidA -> ADP + H+ + phospho-heptosyl-phospho-heptosyl-heptosyl-kdo2-lipidA  (cytoplasm)
   MetaNetX MNXR69228

12. 3-deoxy-D-manno-octulosonic acid transferase III (LPS core biosynthesis), EC 2.4.99.12
   CMP-3-deoxy-D-manno-octulosonate + phospho-heptosyl-phospho-heptosyl-heptosyl-kdo2-lipidA -> CMP + H+ + kdo-phospho-heptosyl-phospho-heptosyl-heptosyl-kdo2-lipidA  (cytoplasm)
   MetaNetX MNXR69478

13. rhamnosyltransferase I (LPS core biosynthesis), EC 2.4.1.-
   dTDP-L-rhamnose + kdo-phospho-heptosyl-phospho-heptosyl-heptosyl-kdo2-lipidA -> dTDP + H+ + inner core oligosaccharide lipid A (E coli)  (cytoplasm)
   MetaNetX MNXR94267

14. glucosyltransferase I (LPS core synthesis), EC 2.4.1.-
   inner core oligosaccharide lipid A (E coli) + UDPglucose -> glucosyl-inner core oligosaccharide lipid A + H+ + UDP  (cytoplasm)
   MetaNetX MNXR94192

15. galactosyltransferase I (LPS core synthesis), EC 2.4.1.-
   glucosyl-inner core oligosaccharide lipid A + UDPglucose -> galactosyl-glucosyl-inner core oligosaccharide lipid A + H+ + UDP  (cytoplasm)
   MetaNetX MNXR69104

16. glucosyltransferase II (LPS core synthesis), EC 2.4.1.-
   galactosyl-glucosyl-inner core oligosaccharide lipid A + UDPglucose -> glucosyl-galactosyl-glucosyl-inner core oligosaccharide lipid A + H+ + UDP  (cytoplasm)
   MetaNetX MNXR69158

17. glucosyltransferase III (LPS core synthesis), EC 2.4.1.-
   glucosyl-galactosyl-glucosyl-inner core oligosaccharide lipid A + UDPglucose -> glucosyl-glucosyl-galactosyl-glucosyl-inner core oligosaccharide lipid A + H+ + UDP  (cytoplasm)
   MetaNetX MNXR69159

18. heptosyltransferase IV (LPS core synthesis), EC 2.4.1.56
   ADP-L-glycero-D-manno-heptose + glucosyl-glucosyl-galactosyl-glucosyl-inner core oligosaccharide lipid A -> ADP + core oligosaccharide lipid A + H+  (cytoplasm)
   MetaNetX MNXR83109

19. 3-deoxy-D-manno-octulosonic acid transferase, EC 2.4.99.12
   CMP-3-deoxy-D-manno-octulosonate + 2,3,23-Tetrakis(beta-hydroxymyristoyl)-D-glucosaminyl-1,6-beta-D-glucosamine 1,4-bisphosphate -> CMP + H+ + KDO-lipid IV(A)  (cytoplasm)
   MetaNetX MNXR3619

20. 3-Deoxy-D-manno-octulosonate synthase, EC 4.1.2.23
   D-Arabinose + Pyruvate -> 3-Deoxy-D-manno-2-octulosonate  (cytoplasm)
   MetaNetX MNXR7083

21. sedoheptulose 7-phosphate isomerase (reversible), EC 5.3.1.-
   Sedoheptulose 7-phosphate <-> D-Glycero-D-manno-heptose 7-phosphate  (cytoplasm)
   MetaNetX MNXR19002

22. D-glycero-D-manno-heptose 7-phosphate kinase, EC 2.7.1.167, 2.7.7.70
   ATP + D-Glycero-D-manno-heptose 7-phosphate -> ADP + D-Glycero-D-manno-heptose 1,7-bisphosphate + H+  (cytoplasm)
   MetaNetX MNXR58824

23. D-glycero-D-manno-heptose 1,7-bisphosphate phosphatase, EC 3.1.3.82, 3.1.3.83
   D-Glycero-D-manno-heptose 1,7-bisphosphate + H2O -> D-Glycero-D-manno-heptose 1-phosphate + phosphate  (cytoplasm)
   Genes: B441_RS0107165
   MetaNetX MNXR2786

24. D-glycero-D-manno-hepose 1-phosphate adenyltransferase, EC 2.7.1.167, 2.7.7.70
   ATP + D-Glycero-D-manno-heptose 1-phosphate + H+ -> ADP-D-glycero-D-manno-heptose + Diphosphate  (cytoplasm)
   MetaNetX MNXR74523

25. ADP-D-glycero-D-manno-heptose epimerase, EC 5.1.3.20
   ADP-D-glycero-D-manno-heptose -> ADP-L-glycero-D-manno-heptose  (cytoplasm)
   Genes: B441_RS0107170
   MetaNetX MNXR74422

26. dTDP-4-dehydrorhamnose reductase, reversible, EC 1.1.1.133
   dTDP-4-dehydro-6-deoxy-L-mannose(2-) + H+ + NADPH <-> dTDP-L-rhamnose + NADP+  (cytoplasm)
   MetaNetX MNXR69950

27. UDP-3-O-acetylglucosamine deacetylase, EC 3.5.1.108
   H2O + UDP-3-O-(3-hydroxytetradecanoyl)-N-acetylglucosamine -> Acetate + UDP-3-O-(3-hydroxytetradecanoyl)-D-glucosamine  (cytoplasm)
   Genes: B441_RS0101540 or WP_017281316.1
   MetaNetX MNXR56025

28. UDP-3-O-(3-hydroxymyristoyl)glucosamine acyltransferase, EC 2.3.1.191
   (R)-3-Hydroxytetradecanoyl-[acyl-carrier protein] + UDP-3-O-(3-hydroxytetradecanoyl)-D-glucosamine -> acyl carrier protein + H+ + UDP-2,3-bis(3-hydroxytetradecanoyl)glucosamine  (cytoplasm)
   Genes: B441_RS0102575
   MetaNetX MNXR38093

29. Lipid A disaccaride synthase, EC 2.4.1.182
   2,3-Bis(3-hydroxytetradecanoyl)-beta-D-glucosaminyl 1-phosphate + UDP-2,3-bis(3-hydroxytetradecanoyl)glucosamine -> H+ + Lipid A Disaccharide + UDP  (cytoplasm)
   Genes: B441_RS0107130 or WP_017282109.1
   MetaNetX MNXR55674

30. Tetraacyldisaccharide 4kinase, EC 2.7.1.130
   ATP + Lipid A Disaccharide -> ADP + H+ + 2,3,23-Tetrakis(beta-hydroxymyristoyl)-D-glucosaminyl-1,6-beta-D-glucosamine 1,4-bisphosphate  (cytoplasm)
   Genes: WP_017281367.1 or B441_RS0101895
   MetaNetX MNXR5010

31. UDP-sugar hydrolase, EC 3.6.1.45
   H2O + UDP-2,3-bis(3-hydroxytetradecanoyl)glucosamine -> 2 H+ + 2,3-Bis(3-hydroxytetradecanoyl)-beta-D-glucosaminyl 1-phosphate + UMP  (cytoplasm)
   MetaNetX MNXR5314

Genes: B441_RS0107170, B441_RS0102145, B441_RS0107165, WP_017281402.1, B441_RS0102150, B441_RS0105650, B441_RS0105115, B441_RS0102400, WP_017281452.1, B441_RS0102485, B441_RS0103735, WP_017281631.1, B441_RS0103625, B441_RS0107130, WP_017282109.1, WP_017281367.1, B441_RS0101895, B441_RS0102575, B441_RS0101540, WP_017281316.1

Subsystem: Lipopolysaccharide biosynthesis